bile acid biosynthesis, neutral pathway in an organism or community that the file does not name
Subsystem of C_beijerinckii_791 (DriesClose/Validation-PaRMMoSaHN), a genome-scale metabolic model of an organism or community that the file does not name. It holds 11 reactions and 3 genes.

reaction | equation | compartment | EC | gene rule | PMID
rxn02638_c0: Choloyl-CoA:glycine N-choloyltransferase | Glycine + Choloyl-CoA -> 2 H+ + CoA + Glycocholate | cytosol | 2.3.1.65 | HFBJIN_07545 | -
rxn02639_c0: 3alpha,7alpha,12alpha-trihydroxy-5beta-cholanoyl-CoA:propanoyl-CoA C-acyltransferase | Propionyl-CoA + Choloyl-CoA <-> CoA + 3alpha,7alpha,12alpha-Trihydroxy-5beta-24-oxocholestanoyl-CoA | cytosol | 2.3.1.176, 2.3.1.154 | HFBJIN_18645 | -
rxn02640_c0: Choloyl-CoA:glycine N-choloyltransferase | Taurine + Choloyl-CoA -> 2 H+ + CoA + Taurocholate | cytosol | 2.3.1.65 | HFBJIN_07545 | -
rxn03286_c0: 3alpha,7alpha,24-trihydroxy-5beta-cholestanoyl-CoA hydro-lyase [3alpha,7alpha-dihydroxy-5beta-cholest-24-enoyl-CoA-forming] | H2O + 3alpha,7alpha-Dihydroxy-5beta-cholest-24-enoyl-CoA <-> 3alpha,7alpha,24-Trihydroxy-5beta-cholestanoyl-CoA | cytosol | 4.2.1.107 | HFBJIN_05825 | -
rxn03290_c0: (24R,25R)-3alpha,7alpha,12alpha,24-tetrahydroxy-5beta-cholestanoyl-CoA hydro-lyase | 3alpha,7alpha,12alpha,24-Tetrahydroxy-5beta-cholestanoyl-CoA <-> H2O + 3alpha,7alpha,12alpha-Trihydroxy-5beta-cholest-24-enoyl-CoA | cytosol | 4.2.1.107 | HFBJIN_05825 | -
rxn15496_c0: (24R,25R)-3alpha,7alpha,12alpha,24-tetrahydroxy-5beta-cholestanoyl-CoA hydro-lyase | (24R,25R)-3alpha,7alpha,12alpha,24-Tetrahydroxy-5beta-cholestan-26- oyl-CoA <-> H2O + 3alpha,7alpha,12alpha-Trihydroxy-5beta-cholest-24-enoyl-CoA | cytosol | 4.2.1.107 | HFBJIN_05825 | -
rxn03298_c0: Chenodeoxyglycocholoyl-CoA:glycine N-choloyltransferase | Glycine + Chenodeoxyglycocholoyl-CoA -> 2 H+ + CoA + Chenodeoxyglycocholate | cytosol | 2.3.1.65 | HFBJIN_07545 | -
rxn03636_c0: 4,8,12-Trimethyltridecanoyl-CoA:propanoyl-CoA C2-4,8,12-trimethyltridecanoyltransferase | Propionyl-CoA + 4,8,12-Trimethyltridecanoyl-CoA <-> CoA + 3-Oxopristanoyl-CoA | cytosol | 2.3.1.176, 2.3.1.154 | HFBJIN_18645 | -
rxn14138_c0: Propanoyl-CoA:acetyl-CoA C-acyltransferase | Propionyl-CoA + Chenodeoxycholoyl-CoA <-> CoA + 3alpha,7alpha-Dihydroxy-5beta-24-oxocholestanoyl-CoA | cytosol | 2.3.1.176, 2.3.1.154 | HFBJIN_18645 | -
rxn14193_c0: 3alpha,7alpha-dihydroxy-5beta-cholanoyl-CoA:glycineN-choloyltransferase | Glycine + Chenodeoxycholoyl-CoA -> 2 H+ + CoA + Glycochenodeoxycholate | cytosol | 2.3.1.65 | HFBJIN_07545 | -
rxn14228_c0: 3alpha,7alpha-dihydroxy-5beta-cholanoyl-CoA:taurineN-choloyltransferase | Taurine + Chenodeoxycholoyl-CoA -> 2 H+ + CoA + Taurochenodeoxycholate | cytosol | 2.3.1.65 | HFBJIN_07545 | -